Reactions with no subsystem in an organism or community that the file does not name (part 3 of 4)
Subsystem of Model Exported from COBRA Toolbox (VorholtLab/PhyllosphereDynamics), a genome-scale metabolic model of an organism or community that the file does not name. It holds 646 reactions and 268 genes.

- 3 hydroxy cis myristol 7 en + ATP + CoA -> (R)-3-hydroxy-cis-myristol-7-eoyl-CoA + AMP + Diphosphate in the cytosol. R 3 Hydroxyacid Acyl CoA Synthetase  C141, encoded by WP_062445666.1.
- 3 hydroxy 5Z tetradecenyl CoA + H_2O -> 3 hydroxy 5Z tetradecenic acid + CoA + H+ in the cytosol. R hydroxy acyl CoA thioesterase  C141, encoded by WP_062444514.1.
- 3 hydroxy 5Z tetradecenic acid + ATP + CoA -> 3 hydroxy 5Z tetradecenyl CoA + AMP + Diphosphate in the cytosol. R 3 Hydroxyacid Acyl CoA Synthetase  C141, encoded by WP_062445666.1.
- 3 hydroxy 5Z 8Z tetradecedienyl CoA + H_2O -> 3 hydroxy 5Z 8Z tetradecedienic acid + CoA + H+ in the cytosol. R hydroxy acyl CoA thioesterase  C142, encoded by WP_062444514.1.
- 3 hydroxy 5Z 8Z tetradecedienic acid + ATP + CoA -> 3 hydroxy 5Z 8Z tetradecedienyl CoA + AMP + Diphosphate in the cytosol. R 3 Hydroxyacid Acyl CoA Synthetase  C142, encoded by WP_062445666.1.
- 3 Hydroxyhexadecanoyl CoA + H_2O -> 3 Hydroxyhexadecanoic acid + CoA + H+ in the cytosol. R hydroxy acyl CoA thioesterase  C160, encoded by WP_062444514.1.
- 3 Hydroxyhexadecanoic acid + ATP + CoA -> 3 Hydroxyhexadecanoyl CoA + AMP + Diphosphate in the cytosol. R 3 Hydroxyacid Acyl CoA Synthetase  C160, encoded by WP_062445666.1.
- 3 Hydroxpypentoyl CoA + H_2O -> 3 Hydroxypentanoic acid + CoA + H+ in the cytosol. R hydroxy acyl CoA thioesterase  C50, encoded by WP_062444514.1.
- 3 Hydroxypentanoic acid + ATP + CoA -> 3 Hydroxpypentoyl CoA + AMP + Diphosphate in the cytosol. R 3 Hydroxyacid Acyl CoA Synthetase  C50, encoded by WP_062445666.1.
- (R)-Hydroxyhexanoyl-CoA + H_2O -> 3 hydroxyhexanoic acid + CoA + H+ in the cytosol. R hydroxy acyl CoA thioesterase  C60, encoded by WP_062444514.1.
- 3 hydroxyhexanoic acid + ATP + CoA -> (R)-Hydroxyhexanoyl-CoA + AMP + Diphosphate in the cytosol. R 3 Hydroxyacid Acyl CoA Synthetase  C60, encoded by WP_062445666.1.
- 3-Oxohexanoyl-CoA + H+ + NADPH <-> (R)-Hydroxyhexanoyl-CoA + NADP+ in the cytosol. 3R  3 Hydroxyacyl CoANADP oxidoreductase (EC 1.1.1.36), no gene assigned.
- 3 Hydroxyheptanoyl CoA + H_2O -> 3 hydroxyheptanoic acid + CoA + H+ in the cytosol. R hydroxy acyl CoA thioesterase  C70, encoded by WP_062444514.1.
- 3 hydroxyheptanoic acid + ATP + CoA -> 3 Hydroxyheptanoyl CoA + AMP + Diphosphate in the cytosol. R 3 Hydroxyacid Acyl CoA Synthetase  C70, encoded by WP_062445666.1.
- (R)-Hydroxyoctanoyl-CoA + H_2O -> 3 hydroxyoctanoic acid + CoA + H+ in the cytosol. R hydroxy acyl CoA thioesterase  C80, encoded by WP_062444514.1.
- 3 hydroxyoctanoic acid + ATP + CoA -> (R)-Hydroxyoctanoyl-CoA + AMP + Diphosphate in the cytosol. R 3 Hydroxyacid Acyl CoA Synthetase  C80, encoded by WP_062445666.1.
- 3-Oxooctanoyl-CoA + H+ + NADPH <-> (R)-Hydroxyoctanoyl-CoA + NADP+ in the cytosol. 3R  3 Hydroxyacyl CoANADP oxidoreductase (EC 1.1.1.36), no gene assigned.
- 3 Hydroxynonanoyl CoA + H_2O -> 3 hydroxynonanoic acid + CoA + H+ in the cytosol. R hydroxy acyl CoA thioesterase  C90, encoded by WP_062444514.1.
- 3 hydroxynonanoic acid + ATP + CoA -> 3 Hydroxynonanoyl CoA + AMP + Diphosphate in the cytosol. R 3 Hydroxyacid Acyl CoA Synthetase  C90, encoded by WP_062445666.1.
- 3 Hydroxyphenyldecanoyl CoA + H_2O -> 3 Hydroxy 10 phenyldecanoic acid + CoA + H+ in the cytosol. R hydroxy phenyl acyl CoA thioesterase  Phenyl C100, encoded by WP_062444514.1.
- 3 Hydroxy 10 phenyldecanoic acid + ATP + CoA -> 3 Hydroxyphenyldecanoyl CoA + AMP + Diphosphate in the cytosol. R 3 Hydroxyacid Acyl CoA Synthetase  Phenyl C100, encoded by WP_062445666.1.
- 3 Hydroxy 4Z decenoyl CoA + H_2O -> 3 Hydroxy 4Z decenic acid + CoA + H+ in the cytosol. R hydroxy phenyl acyl CoA thioesterase  C101, encoded by WP_062444514.1.
- 3 Hydroxy 4Z decenic acid + ATP + CoA -> 3 Hydroxy 4Z decenoyl CoA + AMP + Diphosphate in the cytosol. R 3 Hydroxyacid Acyl CoA Synthetase  C101, encoded by WP_062445666.1.
- 3 oxo 4Z decenoyl CoA + H+ + NADPH <-> 3 Hydroxy 4Z decenoyl CoA + NADP+ in the cytosol. 3R  3 Hydroxyacyl CoANADP oxidoreductase, no gene assigned.
- 3 Hydroxyphenylbutanoyl CoA + H_2O -> 3 Hydroxyphenylbutanoic acid + CoA + H+ in the cytosol. R hydroxy phenyl acyl CoA thioesterase  Phenyl C40, encoded by WP_062444514.1.
- 3 Hydroxyphenylbutanoic acid + ATP + CoA -> 3 Hydroxyphenylbutanoyl CoA + AMP + Diphosphate in the cytosol. R 3 Hydroxyacid Acyl CoA Synthetase  Phenyl C40, encoded by WP_062445666.1.
- 3 Hydroxyphenylpentanoyl CoA + H_2O -> 3 Hydroxy 5 phenylpentanoic acic + CoA + H+ in the cytosol. R hydroxy phenyl acyl CoA thioesterase  Phenyl C50, encoded by WP_062444514.1.
- 3 Hydroxy 5 phenylpentanoic acic + ATP + CoA -> 3 Hydroxyphenylpentanoyl CoA + AMP + Diphosphate in the cytosol. R 3 Hydroxyacid Acyl CoA Synthetase  Phenyl C50, encoded by WP_062445666.1.
- 3 Hydroxyphenylhexanoyl CoA + H_2O -> 3 Hydroxy 6 phenylhexanoic acid + CoA + H+ in the cytosol. R hydroxy phenyl acyl CoA thioesterase  Phenyl C60, encoded by WP_062444514.1.
- 3 Hydroxy 6 phenylhexanoic acid + ATP + CoA -> 3 Hydroxyphenylhexanoyl CoA + AMP + Diphosphate in the cytosol. R 3 Hydroxyacid Acyl CoA Synthetase  Phenyl C60, encoded by WP_062445666.1.
- 3 Hydroxyphenylheptanoyl CoA + H_2O -> 3 Hydroxy 7 phenylheptanoic acid + CoA + H+ in the cytosol. R hydroxy phenyl acyl CoA thioesterase  Phenyl C70, encoded by WP_062444514.1.
- 3 Hydroxy 7 phenylheptanoic acid + ATP + CoA -> 3 Hydroxyphenylheptanoyl CoA + AMP + Diphosphate in the cytosol. R 3 Hydroxyacid Acyl CoA Synthetase  Phenyl C70, encoded by WP_062445666.1.
- 3 Hydroxyphenyloctanoyl CoA + H_2O -> 3 Hydroxy 8 phenyloctanoic acid + CoA + H+ in the cytosol. R hydroxy phenyl acyl CoA thioesterase  Phenyl C80, encoded by WP_062444514.1.
- 3 Hydroxy 8 phenyloctanoic acid + ATP + CoA -> 3 Hydroxyphenyloctanoyl CoA + AMP + Diphosphate in the cytosol. R 3 Hydroxyacid Acyl CoA Synthetase  Phenyl C80, encoded by WP_062445666.1.
- 3 Hydroxyphenylnonanoyl CoA + H_2O -> 3 Hydroxy 9 phenylnonanoic acid + CoA + H+ in the cytosol. R hydroxy phenyl acyl CoA thioesterase  Phenyl C90, encoded by WP_062444514.1.
- 3 Hydroxy 9 phenylnonanoic acid + ATP + CoA -> 3 Hydroxyphenylnonanoyl CoA + AMP + Diphosphate in the cytosol. R 3 Hydroxyacid Acyl CoA Synthetase  Phenyl C90, encoded by WP_062445666.1.
- 3 Hydroxy 4 acetylthiobutanyl CoA + H_2O -> 3 Hydroxy 4 acetylthiobutanoic acid + CoA + H+ in the cytosol. R hydroxy acetylthio acyl CoA thioesterase  Acetylthio C40, encoded by WP_062444514.1.
- 3 Hydroxy 4 acetylthiobutanoic acid + ATP + CoA -> 3 Hydroxy 4 acetylthiobutanyl CoA + AMP + Diphosphate in the cytosol. R 3 Hydroxyacid Acyl CoA Synthetase  Acetylthio C40, encoded by WP_062445666.1.
- 3 Hydroxy 6 acetylthiohexanoyl CoA + H_2O -> 3 Hydroxy 6acetylthiohexanoic acid + CoA + H+ in the cytosol. R hydroxy acetylthio acyl CoA thioesterase  Acetylthio C60, encoded by WP_062444514.1.
- 3 Hydroxy 6acetylthiohexanoic acid + ATP + CoA -> 3 Hydroxy 6 acetylthiohexanoyl CoA + AMP + Diphosphate in the cytosol. R 3 Hydroxyacid Acyl CoA Synthetase  Acetylthio C60, encoded by WP_062445666.1.
- H_2O + S-lactoyl-glutathione -> Reduced glutathione + 2 H+ + D-Lactate in the cytosol. SLGH, encoded by WP_062440322.1.
- Arsenate + 2 Reduced glutathione + 2 H+ -> Arsenite + Oxidized glutathione + H_2O in the cytosol. Arsenate reductase (EC 1.20.4.1), encoded by WP_062440031.1 or WP_062440036.1 or WP_062443752.1.
- Oxidized glutathione + 2 Mycothiol (reduced) -> 2 Reduced glutathione + Mycothiol (oxidized - dimer) in the cytosol. MYCTR2, no gene assigned.
- Glutaredoxin (oxidized) + 2 Reduced glutathione -> Glutaredoxin (reduced) + Oxidized glutathione in the cytosol. Glutaredoxin reductase (EC 1.8.4.2), encoded by WP_062423982.1 or WP_062424286.1.
- 3'-Phosphoadenylylselenate + Glutaredoxin (reduced) -> Glutaredoxin (oxidized) + 2 H+ + Adenosine 3',5'-bisphosphate + Selenite in the cytosol. Phosphoadenylyl selenate reductase  glutaredoxin, encoded by WP_062423982.1.
- Adenosine 5'-phosphosulfate + Glutaredoxin (reduced) -> AMP + Glutaredoxin (oxidized) + 2 H+ + Sulfite in the cytosol. Adenosine 5  phosphosulfate reductase, encoded by WP_062423982.1.
- ADP + Glutaredoxin (reduced) -> DADP + Glutaredoxin (oxidized) + H_2O in the cytosol. Ribonucleoside-diphosphate reductase (ADP) (glutaredoxin), encoded by WP_062443879.1 or (WP_062423982.1 and WP_062443879.1) or (WP_062424286.1 and WP_062443879.1) or (WP_062443879.1 and WP_200924782.1) or (WP_062423982.1 and WP_062443879.1 and WP_200924782.1) or (WP_062424286.1 and WP_062443879.1 and WP_200924782.1).
- H_2O + P1,P3-Bis(5-adenosyl) triphosphate -> ADP + AMP + 5 H+ in the cytosol. TPHAP, no gene assigned.
- H_2O + Ureidoacrylate peracid -> Carbamate + H+ + Peroxyaminoacrylate in the cytosol. Peroxyureidoacrylate hydrolase (EC 3.5.1.110), encoded by WP_062423500.1.
- Carbamate + 2 H+ -> CO_2 + Ammonium in the cytosol. Carbamate deaminase (EC 3.5.1.110, 4.2.1.104), no gene assigned.
- NADH + Peroxyaminoacrylate -> 3-Aminoacrylate + H_2O + NAD+ in the cytosol. Peroxyaminoacrylate reductase, encoded by WP_062443436.1.
- ATP + H_2O -> ADP + H+ + Phosphate in the cytosol. ATP maintenance requirement (EC 3.6.1.15, 3.6.1.3, 3.6.1.5), no gene assigned.
- H_2O + Alpha,alpha'-Trehalose 6-phosphate <-> D-Fructose + D-Glucose 6-phosphate in the cytosol. Beta-fructofuranosidase, no gene assigned.
- H+ + NADH + D-biotin d-sulfoxide <-> Biotin + H_2O + NAD+ in the cytosol. Biotin sulfoxide reductase, no gene assigned.
- H+ [periplasm] + Biotin [periplasm] <-> Biotin [cytosol] + H+ [cytosol]. Biotin transport via proton symport (periplasm), no gene assigned.
- H+ + NADPH + D-biotin d-sulfoxide <-> Biotin + H_2O + NADP+ in the cytosol. Biotin sulfoxide reductase (EC 1.-.-.-), no gene assigned.
- GDP + Glutaredoxin (reduced) -> DGDP + Glutaredoxin (oxidized) + H_2O in the cytosol. Ribonucleoside-diphosphate reductase (GDP) (glutaredoxin), encoded by WP_062443879.1 or (WP_062423982.1 and WP_062443879.1) or (WP_062424286.1 and WP_062443879.1) or (WP_062443879.1 and WP_200924782.1) or (WP_062423982.1 and WP_062443879.1 and WP_200924782.1) or (WP_062424286.1 and WP_062443879.1 and WP_200924782.1).
- CDP + Glutaredoxin (reduced) -> DCDP + Glutaredoxin (oxidized) + H_2O in the cytosol. Ribonucleoside-diphosphate reductase (CDP) (glutaredoxin), encoded by WP_062443879.1 or (WP_062423982.1 and WP_062443879.1) or (WP_062424286.1 and WP_062443879.1) or (WP_062443879.1 and WP_200924782.1) or (WP_062423982.1 and WP_062443879.1 and WP_200924782.1) or (WP_062424286.1 and WP_062443879.1 and WP_200924782.1).
- Glutaredoxin (reduced) + UDP -> DUDP + Glutaredoxin (oxidized) + H_2O in the cytosol. Ribonucleoside-diphosphate reductase (UDP) (glutaredoxin), encoded by WP_062443879.1 or (WP_062423982.1 and WP_062443879.1) or (WP_062424286.1 and WP_062443879.1) or (WP_062443879.1 and WP_200924782.1) or (WP_062423982.1 and WP_062443879.1 and WP_200924782.1) or (WP_062424286.1 and WP_062443879.1 and WP_200924782.1).
- Reduced glutathione + H+ + Methylglyoxal -> S-lactoyl-glutathione in the cytosol. MLG, encoded by WP_062425142.1.
- 2 Reduced glutathione + S-Sulfo-L-cysteine -> L-Cysteine + Oxidized glutathione + H+ + Sulfite in the cytosol. S-sulfo-L-cysteine sulfite lyase, no gene assigned.
- NADP+ + 2 Mycothiol (reduced) <-> H+ + NADPH + Mycothiol (oxidized - dimer) in the cytosol. MYCTR, no gene assigned.
- FAD + Palmitoyl-CoA (n-C16:0CoA) <-> FADH2 + Trans-Hexadec-2-enoyl-CoA in the cytosol. Acyl-CoA dehydrogenase (hexadecanoyl-CoA) (EC 1.3.3.6, 1.3.8.7, 1.3.8.8, 1.3.8.9, 1.3.99.-, 1.3.99.3), encoded by WP_062427013.1.
- FAD + Tetradecanoyl-CoA (n-C14:0CoA) <-> FADH2 + Trans-Tetradec-2-enoyl-CoA in the cytosol. Acyl-CoA dehydrogenase (tetradecanoyl-CoA) (EC 1.3.3.6, 1.3.8.7, 1.3.8.8, 1.3.8.9, 1.3.99.-, 1.3.99.3), encoded by WP_062438467.1.
- Cis tetradec 2 enoyl CoATetradecenoyl CoA n C141 2Z CoA <-> Trans-Tetradec-2-enoyl-CoA in the cytosol. Cis trans enoyl CoA isomerase  cis tetradec 2 enoyl CoA, no gene assigned.
- FAD + Cis cis tetradec 5 8 dienoyl CoA <-> FADH2 + Trans cis cis tetradec 2 5 8 trienoyl CoA in the cytosol. Acyl CoA dehydrogenase  cis cis tetradec 5 8 dienoyl CoA, no gene assigned.
- FAD + Cis tetradec 5 enoyl CoATetradecenoyl CoA n C141d5CoA <-> FADH2 + Trans cis tetradeca 2 5 dienoyl CoA in the cytosol. Acyl CoA dehydrogenase  cis tetradec 5 enoyl CoA, no gene assigned.
- FAD + Tetradecenoyl-CoA (n-C14:1CoA) <-> FADH2 + Trans cis tetradeca 2 7 dienoyl CoA in the cytosol. Acyl CoA dehydrogenase  cis tetradec 7 enoyl CoA, no gene assigned.
- FAD + 2 H+ + Phenyl Pentanoyl CoA Phe C50CoA <-> FADH2 + Phenyl pent 2 enoyl CoA in the cytosol. Acyl CoA dehydrogenase  Phenylpentanoyl CoA, encoded by WP_062427013.1.
- FAD + 2 H+ + Phenyl Hexanoyl CoA Phe C160CoA <-> FADH2 + Phenyl hexa 2 enoyl CoA in the cytosol. Acyl CoA dehydrogenase  Phenylhexanoyl CoA, encoded by WP_062427013.1.
- Bicarbonate + Phosphoenolpyruvate -> Oxaloacetate + Phosphate in the cytosol. Phosphoenolpyruvate carboxylase, no gene assigned.
- 5,6,7,8-Tetrahydrofolate + S-Aminomethyldihydrolipoylprotein (gcvH) -> 5,10-Methylenetetrahydrofolate + Ammonium + Dihydrolipolprotein (gcvH) in the cytosol. Glycine cleavage complex, no gene assigned.
- NAD+ + Dihydrolipolprotein (gcvH) <-> H+ + NADH + GcvH N6-(lipoyl)lysine in the cytosol. Glycine-cleavage complex, no gene assigned.
- 3 UMP + H_2O -> Phosphate + Uridine in the periplasm. 3'-nucleotidase (UMP) (periplasm) (EC 3.1.3.6), encoded by WP_062437867.1.
- 3 CMP + H_2O -> Cytidine + Phosphate in the periplasm. 3'-nucleotidase (CMP) (periplasm) (EC 3.1.3.6), encoded by WP_062437867.1.
- 3 AMP + H_2O -> Adenosine + Phosphate in the periplasm. 3'-nucleotidase (AMP) (periplasm) (EC 3.1.3.6), encoded by WP_062437867.1.
- Guanosine 3 phosphate + H_2O -> Guanosine + Phosphate in the periplasm. 3'-nucleotidase (GMP) (periplasm) (EC 3.1.3.6), encoded by WP_062437867.1.
- 4-Hydroxy-L-threonine + ATP -> ADP + H+ + O-Phospho-4-hydroxy-L-threonine in the cytosol. 4-Hydroxy-L-threonine kinase (EC 2.7.1), no gene assigned.
- FAD + 2 H+ + Phenyl Decanoyl CoA Phe C100CoA <-> FADH2 + Phenyl deca 2 enoyl CoA in the cytosol. Acyl CoA dehydrogenase  Phenyldecanoyl CoA, encoded by WP_062427013.1.
- FAD + 2 H+ + Phenyl nonanoyl CoA Phe C90CoA <-> FADH2 + Phenyl nona 2 enoyl CoA in the cytosol. Acyl CoA dehydrogenase  Phenylnonanoyl CoA, encoded by WP_062427013.1.
- FAD + 2 H+ + Phenyl Octanoyl CoA Phe C80CoA <-> FADH2 + Phenyl octa 2 enoyl CoA in the cytosol. Acyl CoA dehydrogenase  Phenyloctanoyl CoA, encoded by WP_062427013.1.
- FAD + 2 H+ + Phenyl Heptanoyl CoA Phe C70CoA <-> FADH2 + Phenyl hepta 2 enoyl CoA in the cytosol. Acyl CoA dehydrogenase  Phenylheptanoyl CoA, encoded by WP_062427013.1.
- FAD + Vaccenyl coenzyme A <-> FADH2 + Trans cis octadeca 2 11 dienoyl CoA in the cytosol. Acyl CoA dehydrogenase  vaccenyl CoA, no gene assigned.
- FAD + Octadecenoyl-CoA (n-C18:1CoA) <-> FADH2 + Trans cis octadeca 2 9 dienoyl CoA in the cytosol. Acyl CoA dehydrogenase  acyl CoA dehydrogenase  oleicyl CoA   C181d9, no gene assigned.
- FAD + 2 H+ + Petroselenic coenzyme A <-> FADH2 + Trans cis octadeca 2 6 dienoyl CoA in the cytosol. Acyl CoA dehydrogenase  petroselenyl CoA, no gene assigned.
- FAD + Linoleic coenzyme A <-> FADH2 + 2 H+ + Trans cis cis octadeca 2 9 12 trienoyl CoA in the cytosol. Acyl CoA dehydrogenase  linoleic coenzyme A, no gene assigned.
- FAD + Octanoyl-CoA (n-C8:0CoA) <-> FADH2 + Trans-Oct-2-enoyl-CoA in the cytosol. Acyl-CoA dehydrogenase (octanoyl-CoA) (EC 1.3.3.6, 1.3.8.7, 1.3.8.8, 1.3.99.-, 1.3.99.3), encoded by WP_062438467.1.
- FAD + Stearoyl-CoA (n-C18:0CoA) <-> FADH2 + Trans-Octadec-2-enoyl-CoA in the cytosol. Acyl-CoA dehydrogenase (octadecanoyl-CoA), encoded by WP_062427013.1.
- Dodecanoyl-ACP (n-C12:0ACP) + H+ + Phosphate -> Acyl carrier protein + Dodecanoly-phosphate (n-C12:0) in the cytosol. Acyl-(acyl carrier protein):phosphate acyltransferase (C12:0), encoded by WP_062425588.1 or (WP_027675866.1 and WP_062425588.1).
- Dodecanoly-phosphate (n-C12:0) + Glycerol 3-phosphate -> 1-dodecanoyl-sn-glycerol 3-phosphate + H+ + Phosphate in the cytosol. Acyl-phosphate:glycerol-3-phosphate acyltransferase (C12:0), encoded by WP_062437748.1.
- 3'-Phosphoadenylylselenate + Reduced thioredoxin -> 2 H+ + Adenosine 3',5'-bisphosphate + Selenite + Oxidized thioredoxin in the cytosol. Phosphoadenylyl selenate reductase  thioredoxin, encoded by WP_062424674.1 or WP_062443852.1.
- O-Acetyl-L-serine + Reduced thioredoxin + Thiosulfate -> Acetate + L-Cysteine + H+ + Sulfite + Oxidized thioredoxin in the cytosol. Cysteine synthase  Thiosulfate (EC 2.5.1.47, 2.5.1.49, 4.2.99.8), encoded by WP_062443198.1.
- H+ + NADH + Propanal <-> NAD+ + 1-Propanol in the cytosol. Alcohol dehydrogenase Propanal (EC 1.1.1.1, 1.1.1.2, 1.1.1.202, 1.1.1.21, 1.1.1.51), encoded by WP_062440474.1 or WP_062445129.1.
- Chorismate + Ammonia -> Anthranilate + H_2O + Pyruvate in the cytosol. Anthranilate synthase (NH3), no gene assigned.
- ADP + ATP + 4 H+ -> P1,P3-Bis(5-adenosyl) triphosphate + Diphosphate in the cytosol. AP3S, encoded by WP_062424978.1.
- 2 ATP + H+ -> P1,P4-Bis(5'-adenosyl) tetraphosphate + Diphosphate in the cytosol. Ap4A synthetase (EC 2.7.7), encoded by WP_062424978.1.
- L-Arginine <-> D-Arginine in the cytosol. Arginine racemase, no gene assigned.
- Cellulose (n=4 repeating units) + H_2O -> 2 Cellobiose in the periplasm. Endo 1 4 D glucanase cellolose, encoded by WP_062443579.1.
- Cellobiose + H_2O -> 2 D-Glucose in the periplasm. Beta glucosidase  periplasmic, no gene assigned.
- Choline + NADP+ -> Betaine aldehyde + H+ + NADPH in the cytosol. CHOLD3, encoded by WP_062440474.1.
- Iron(III) chelated carboxymycobactin T (R=8 carbon, final carbon is carboxyl group) -> Carboxymycobactin T (R=8 carbon, final carbon is carboxyl group) + Iron (III) + H+ in the cytosol. CMCBTFU, encoded by WP_062442571.1 and WP_082447312.1.
- 2 Citrate + Iron (III) <-> Fe(III)dicitrate in the cytosol. Ferric dicitrate chelation, no gene assigned.
- 2 Fe(III)dicitrate + Reduced FMN -> 4 Citrate + 2 Iron (II) + FMN C17H19N4O9P + 2 H+ in the cytosol. Ferric dicitrate reductase  fmn, encoded by WP_062425338.1.
- FMN C17H19N4O9P + H+ + NADPH -> Flavin mononucleotide reduced C17H21N4O9P + NADP+ in the cytosol. FMN reductase  NADPH dependent, no gene assigned.
- Ethanesulfonate + Flavin mononucleotide reduced C17H21N4O9P + O_2 -> Acetaldehyde + FMN C17H19N4O9P + H_2O + H+ + Sulfite in the cytosol. FMN dependent monooxygenase  ethanesulfonate, encoded by WP_062444048.1.
- Butanesulfonate + Flavin mononucleotide reduced C17H21N4O9P + O_2 -> Butanal + FMN C17H19N4O9P + H_2O + H+ + Sulfite in the cytosol. FMN dependent monooxygenase  butanesulfonate, encoded by WP_062444048.1.
- Butanal + H+ + NADPH -> 1-Butanol + NADP+ in the cytosol. Butanol synthase (NADPH) (EC 1.1.1.-, 1.1.1.1, 1.1.1.188, 1.1.1.2, 1.1.1.21), encoded by WP_062440474.1.
- Flavin mononucleotide reduced C17H21N4O9P + Hexanesulfonate + O_2 -> FMN C17H19N4O9P + H_2O + H+ + Hexanal + Sulfite in the cytosol. FMN dependent monooxygenase  hexanesulfonate, encoded by WP_062444048.1.
- Flavin mononucleotide reduced C17H21N4O9P + O_2 + Taurine -> Aminoacetaldehyde C2H5NO + FMN C17H19N4O9P + H_2O + H+ + Sulfite in the cytosol. FMN dependent monooxygenase  taurine, encoded by WP_062444048.1.
- Flavin mononucleotide reduced C17H21N4O9P + O_2 + Sulfoacetate -> FMN C17H19N4O9P + Glyoxylate + H_2O + H+ + Sulfite in the cytosol. FMN dependent monooxygenase  sulfoacetate, encoded by WP_062444048.1.
- Flavin mononucleotide reduced C17H21N4O9P + Isethionate + O_2 -> FMN C17H19N4O9P + Glycolaldehyde + H_2O + H+ + Sulfite in the cytosol. FMN dependent monooxygenase  isethionate, encoded by WP_062444048.1.
- Flavin mononucleotide reduced C17H21N4O9P + Methanesulfonate + O_2 -> Formaldehyde + FMN C17H19N4O9P + H_2O + H+ + Sulfite in the cytosol. FmnRD dependent monooxygenase  methanesulfonate, encoded by WP_062444048.1.
- 2 Fe(III)dicitrate + NADPH -> 4 Citrate + 2 Iron (II) + H+ + NADP+ in the cytosol. Ferric-dicitrate reductase via nadph, no gene assigned.
- L-Carnitine + NAD+ -> 3 dehydrocarnitine + H+ + NADH in the cytosol. Carnitine 3 dehydrogenase, no gene assigned.
- O-Acetyl-L-serine + Hydrogen sulfide -> Acetate + L-Cysteine + H+ in the cytosol. Cysteine synthase (EC 2.5.1.47, 2.5.1.65), encoded by WP_062443198.1.
- FAD + D-Proline -> 1-Pyrroline-2-carboxylate + FADH2 in the cytosol. D Amino acid dehydrogenase  pro D, encoded by WP_062444223.1.
- 2 GTP -> Cyclic diguanosine monophosphate + 2 Diphosphate in the cytosol. Diguanylate cyclase, encoded by WP_062437499.1 or WP_062437509.1 or WP_062437756.1 or WP_062438254.1 or WP_062439363.1 or WP_062439967.1 or WP_062440819.1 or WP_062441236.1 or WP_062441508.1 or WP_062442268.1 or WP_062442882.1 or WP_062444615.1 or WP_062444784.1 or WP_162236277.1.
- H+ + O-Succinylbenzoyl-CoA -> 1,4-dihydroxy-2-napthoyl-CoA + H_2O in the cytosol. 1,4-dihydroxy-2-napthoyl-CoA synthase, no gene assigned.
- Dihydroneopterin -> 2 Amino 4 hydroxy 6 hydroxymethyl 7 8 dihydropteridine + Glycolaldehyde in the cytosol. Dihydroneopterin aldolase, encoded by WP_062437674.1.
- (S)-Dihydroorotate + NAD+ -> H+ + NADH + Orotate in the cytosol. Dihydoorotic acid dehydrogenase NAD, encoded by WP_062445522.1.
- D-tartrate -> H_2O + Oxaloacetate in the cytosol. D(-)-tartrate dehydratase (EC 4.2.1.81), encoded by WP_062441833.1.
- ATP + 1-deoxy-D-xylulose -> ADP + 1-deoxy-D-xylulose 5-phosphate + H+ in the cytosol. 1-Deoxy-D-xylulose kinase (EC 2.7.1), encoded by WP_062439314.1.
- FADH2 + Menaquinone 7 -> FAD + Menaquinol 7 in the cytosol. FADH2 dehydrogenase (menaquinone 7 as acceptor), encoded by WP_062440394.1.
- Dodecanoyl-ACP (n-C12:0ACP) + 2 H+ + Malonyl-[acyl-carrier protein] + NADPH -> Acyl carrier protein + CO_2 + H_2O + NADP+ + Cis-tetradec-7-enoyl-[acyl-carrier protein] (n-C14:1) in the cytosol. Fatty acid biosynthesis (n-C14:1), encoded by (WP_062438084.1 and WP_062445564.1) or (WP_062444493.1 and WP_062445564.1).
- H+ + Phosphate + Cis-tetradec-7-enoyl-[acyl-carrier protein] (n-C14:1) -> Acyl carrier protein + Tetradecanoyl-phosphate (n-C14:1) in the cytosol. Acyl-(acyl carrier protein):phosphate acyltransferase (C14:1), encoded by WP_062425588.1 or (WP_027675866.1 and WP_062425588.1).
- Glycerol 3-phosphate + Tetradecanoyl-phosphate (n-C14:1) -> 1-tetradec-7-enoyl-sn-glycerol 3-phosphate + H+ + Phosphate in the cytosol. Acyl-phosphate:glycerol-3-phosphate acyltransferase (C14:1), encoded by WP_062437748.1.
- Dimethyl sulfone + 2 Reduced FMN + 2 O_2 -> Formaldehyde + 2 FMN C17H19N4O9P + 2 H_2O + 5 H+ + Methanesulfonate in the cytosol. FMNH2 dependent dimethylsulfone monooxygenase, encoded by WP_062444056.1.
- Reduced FMN + O_2 + Taurine -> Aminoacetaldehyde + FMN C17H19N4O9P + H_2O + H+ + Sulfite in the cytosol. FMNH2 dependent monooxygenase, encoded by WP_062444048.1.
- Glycerol 3-phosphate + Menaquinone 7 -> Dihydroxyacetone phosphate + Menaquinol 7 in the cytosol. Glycerol 3 phosphate dehydrogenase  menaquinone 7, encoded by WP_062441626.1.
- 3-Phospho-D-glyceroyl phosphate + H+ + NADPH -> Glyceraldehyde 3-phosphate + NADP+ + Phosphate in the cytosol. Glyceraldehyde-3-phosphate dehydrogenase (NAD(P)+) (phosphorylating) (EC 1.2.1.13, 1.2.1.59), encoded by WP_062439786.1.
- ATP + GTP + 6 H+ -> AMP + PppGpp in the cytosol. GDPDPKE, encoded by WP_062426150.1.
- 4 ADPglucose -> 4 ADP + Glycogen 4 units linear glucan + 4 H+ in the cytosol. Glycogen synthase  ADPGlc   4 units, no gene assigned.
- Glycogen 4 units linear glucan -> Branching glycogen 4 units in the cytosol. 1 4 alpha glucan branching enzyme  glyg4n   bglyg4n, encoded by WP_062439522.1.
- Branching glycogen 4 units + 4 Phosphate -> 4 D-Glucose 1-phosphate in the cytosol. Glycogen phosphorylase  4 units, encoded by WP_156356405.1.
- Branching glycogen 4 units -> Glycogen 4 units linear glucan in the cytosol. Glycogen debranching enzyme  bglyg4n   glyg4n, encoded by WP_062437558.1.
- Reduced glutathione + H_2O -> Cys Gly + L-Glutamate in the periplasm. Glutathione hydralase (periplasmic) (EC 3.4.19.13), encoded by WP_062441363.1 or WP_062441417.1.
- 3 hydroxy 11Z octadecenyl CoA + NAD+ -> 3 oxo 11Z octadecenyl CoA + H+ + NADH in the cytosol. 3 hydroxyacyl CoA dehydrogenase  3 oxo  11Z  octadecenyl CoA, encoded by WP_062442155.1.
- 3 oxo 11Z octadecenyl CoA + CoA -> Acetyl-CoA + Hexadecenoyl-CoA (n-C16:1CoA) in the cytosol. Acetyl CoA C acyltransferase  cis hexadec 9 enoyl CoA, encoded by WP_062442158.1.
- FAD + Hexadecenoyl-CoA (n-C16:1CoA) <-> FADH2 + (E)-hexadec-2-enoyl-CoA in the cytosol. Acyl CoA dehydrogenase  cis hexadec 9 enoyl CoA, no gene assigned.
- S 3 hydroxy 9Z hexadecenyl CoA + NAD+ -> 3 oxo 9Z hexadecenyl CoA + H+ + NADH in the cytosol. 3 hydroxyacyl CoA dehydrogenase  3 oxo  9Z  hexadecenyl CoA, encoded by WP_062442155.1.
- 3 oxo 9Z hexadecenyl CoA + CoA -> Acetyl-CoA + Tetradecenoyl-CoA (n-C14:1CoA) in the cytosol. Acetyl CoA C acyltransferase  cis tetradec 7 enoyl CoA, encoded by WP_062442158.1.
- S 3 hydroxy 7Z tetradecenyl CoA + NAD+ -> 3 oxo 7Z tetradecenyl CoA + H+ + NADH in the cytosol. 3 hydroxyacyl CoA dehydrogenase  3 oxo  7Z  tetradecenyl CoA, encoded by WP_062442155.1.
- 3 oxo 7Z tetradecenyl CoA + CoA -> Acetyl-CoA + Cis dodedec 5 enoyl CoA in the cytosol. Acetyl CoA C acyltransferase  cis dodedec 5 enoyl CoA  C121d5, encoded by WP_062442158.1.
- S 3 hydroxy 5Z dodedecenyl CoA + NAD+ -> 3 oxo 5Z dodedecenyl CoA + H+ + NADH in the cytosol. 3 hydroxyacyl CoA dehydrogenase  3 oxo  5Z  dodedecenyl CoA, encoded by WP_062442155.1.
- 3 oxo 5Z dodedecenyl CoA + CoA -> Acetyl-CoA + 1-decanoyl-CoA in the cytosol. Acetyl CoA C acyltransferase  cis dec 3 enoyl CoA  C101d3, encoded by WP_062442158.1.
- 1-decanoyl-CoA -> Trans-Dec-2-enoyl-CoA + H+ in the cytosol. Decenyl coa cis trans isomerization  cis dec 3 enoyl CoA, no gene assigned.
- S 3 hydroxy 9Z octadecenyl CoA + NAD+ -> 3 oxo 9Z octadecenyl CoA + H+ + NADH in the cytosol. 3 hydroxyacyl CoA dehydrogenase  3 oxo  9Z  octadecenyl CoA, encoded by WP_062442155.1.
- 3 oxo 9Z octadecenyl CoA + CoA -> Acetyl-CoA + Cis hexadec 7 enoyl CoA in the cytosol. Acetyl CoA C acyltransferase  cis hexadec 7 enoyl CoA, encoded by WP_062442158.1.
- FAD + Cis hexadec 7 enoyl CoA <-> FADH2 + Trans cis hexadeca 2 7 dienoyl CoA in the cytosol. Acyl CoA dehydrogenase  cis hexadec 7 enoyl CoA, no gene assigned.
- S 3 hydroxy 7Z hexadecenyl CoA + NAD+ -> 3 oxo 7Z hexadecenyl CoA + H+ + NADH in the cytosol. 3 hydroxyacyl CoA dehydrogenase  3 oxo  7Z  hexadecenyl CoA, encoded by WP_062442155.1.
- 3 oxo 7Z hexadecenyl CoA + CoA -> Acetyl-CoA + Cis tetradec 5 enoyl CoATetradecenoyl CoA n C141d5CoA in the cytosol. Acetyl CoA C acyltransferase  cis tetradec 5 enoyl CoA, encoded by WP_062442158.1.
- 3-hydroxy-(5Z)-dodecenoyl-CoA + NAD+ -> 3 oxo 5Z tetradecenyl CoA + H+ + NADH in the cytosol. 3 hydroxyacyl CoA dehydrogenase  3 oxo  5Z  tetradecenyl CoA, encoded by WP_062442155.1.
- 3 oxo 5Z tetradecenyl CoA + CoA -> Acetyl-CoA + Cis dodedec 3 enoyl CoAdodedecenoyl CoA n C121d3CoA in the cytosol. Acetyl CoA C acyltransferase  cis dodedec 3 enoyl CoA  C121d3, encoded by WP_062442158.1.
- Cis dodedec 3 enoyl CoAdodedecenoyl CoA n C121d3CoA -> Trans-Dodec-2-enoyl-CoA in the cytosol. Dodecenyl coa cis trans isomerization  cis dodec 3 enoyl CoA, no gene assigned.
- S 3 hydroxy 6Z octadecenyl CoA + NAD+ -> 3 oxo 6Z octadecenyl CoA + H+ + NADH in the cytosol. 3 hydroxyacyl CoA dehydrogenase  3 oxo  6Z  octadecenyl CoA, encoded by WP_062442155.1.
- 3 oxo 6Z octadecenyl CoA + CoA -> Acetyl-CoA + Cis hexadec 4 enoyl CoA in the cytosol. Acetyl CoA C acyltransferase  cis hexadec 4 enoyl CoA, encoded by WP_062442158.1.
- FAD + H+ + Cis hexadec 4 enoyl CoA <-> FADH2 + Trans cis hexadeca 2 4 dienoyl CoA in the cytosol. Acyl CoA dehydrogenase  cis hexadec 4 enoyl CoA, no gene assigned.
- S 3 hydroxy 4Z hexadecenyl CoA + NAD+ -> 3 oxo 4Z hexadecenyl CoA + H+ + NADH in the cytosol. 3 hydroxyacyl CoA dehydrogenase  3 oxo  4Z  hexadecenyl CoA, encoded by WP_062442155.1.
- 3 oxo 4Z hexadecenyl CoA + CoA -> Acetyl-CoA + Cis tetradec 2 enoyl CoATetradecenoyl CoA n C141 2Z CoA in the cytosol. Acetyl CoA C acyltransferase  cis tetradec 2 enoyl CoA, encoded by WP_062442158.1.
- S 3 hydroxy 9Z 12Z octadecedienyl CoA + NAD+ -> 3 oxo 9Z 12Z octadec dienyl CoA + H+ + NADH in the cytosol. 3 hydroxyacyl CoA dehydrogenase  3 oxo  9Z 12Z  octadec dienyl CoA, encoded by WP_062442155.1.
- 3 oxo 9Z 12Z octadec dienyl CoA + CoA -> Acetyl-CoA + Cis cis hexadec 7 10 dienoyl CoA in the cytosol. Acetyl CoA C acyltransferase  cis cis hexadec 7 10 dienoyl CoA, encoded by WP_062442158.1.
- FAD + Cis cis hexadec 7 10 dienoyl CoA <-> FADH2 + Trans cis cis hexadeca 2 7 10 trienoyl CoA in the cytosol. Acyl CoA dehydrogenase  cis cis hexadec 7 10 dienoyl CoA, no gene assigned.
- (S)-3-Hydroxyhexanoyl-CoA + NAD+ -> 3-Oxohexanoyl-CoA + H+ + NADH in the cytosol. 3-hydroxyacyl-CoA dehydrogenase (3-oxohexanoyl-CoA) (EC 1.1.1.211, 1.1.1.35), encoded by WP_062442155.1.
- 3-Oxohexanoyl-CoA + CoA -> Acetyl-CoA + Butanoyl-CoA in the cytosol. 3-ketoacyl-CoA thiolase, encoded by WP_062442158.1.
- 3-hydroxy-(7Z,10Z)-hexadecadienoyl-CoA + NAD+ -> 3-oxo-(7Z,10Z)-hexadecadienoyl-CoA + H+ + NADH in the cytosol. 3 hydroxyacyl CoA dehydrogenase  3 oxo  7Z 10Z  hexadec dienyl CoA, encoded by WP_062442155.1.
- 3-oxo-(7Z,10Z)-hexadecadienoyl-CoA + CoA -> Acetyl-CoA + Cis cis tetradec 5 8 dienoyl CoA in the cytosol. Acetyl CoA C acyltransferase  cis cis tetradec 5 8 dienoyl CoA, encoded by WP_062442158.1.